One subsystem of Path2Models BMID000000141933, a genome-scale metabolic model of Escherichia coli O17:K52:H18 (strain UMN026 / ExPEC): 14 reactions and 20 genes.
The model assigns no subsystems; reactions are grouped by the KEGG pathway of their KEGG reaction, so a group may be only a fragment of its pathway. Arrows are two-way because the pipeline did not curate directions.

- D-xylulose 5-phosphate(2-) ⇌ L-ribulose 5-phosphate(2-) in the intracellular. L-ribulose-5-phosphate 4-epimerase (EC 5.1.3.4), encoded by ECUMN_0062 or ECUMN_4096 or ECUMN_4731. KEGG R05850.
- L-xylulose 5-phosphate(2-) ⇌ L-ribulose 5-phosphate(2-) in the intracellular. L-ribulose-5-phosphate 3-epimerase (EC 5.-.-.-, 5.1.3.1, 5.1.3.22), encoded by ECUMN_4095 or ECUMN_4730. KEGG R03244.
- H(+) + NADPH + 2,3-diketogulonate ⇌ NADP(+) + 3-dehydro-L-gulonate in the intracellular. 3-Dehydro-L-gulonate:NADP+ 2-oxidoreductase (EC 1.1.1.130), encoded by ECUMN_4088. KEGG R02639.
- H(+) + 3-dehydro-L-gulonate 6-phosphate + ADP ⇌ ATP + 3-dehydro-L-gulonate in the intracellular. ATP:3-dehydro-L-gulonate 6-phosphotransferase (EC 2.7.1.53), encoded by ECUMN_4093. KEGG R07127.
- H(+) + NADH(2-) + 2,3-diketogulonate ⇌ 3-dehydro-L-gulonate + NAD(+) in the intracellular. 3-Dehydro-L-gulonate:NAD+ 2-oxidoreductase (EC 1.1.1.130), encoded by ECUMN_4088. KEGG R02637.
- H2O + UDP-D-glucose(2-) + 2 NAD(+) ⇌ 3 H(+) + 2 NADH(2-) + UDP-alpha-D-glucuronate(3-) in the intracellular. UDP-glucose:NAD+ 6-oxidoreductase (EC 1.1.1.22), encoded by ECUMN_2370. KEGG R00286.
- ascorbate + Protein N(pi)-phospho-L-histidine ⇌ Protein histidine + L-ascorbate-6-phosphate in the intracellular. R07671 (EC 2.7.1.69), encoded by ECUMN_0127 or ECUMN_1050 or ECUMN_1051 or ECUMN_4726 or ECUMN_4727 or ECUMN_4728. KEGG R07671.
- H2O + L-ascorbate-6-phosphate ⇌ H(+) + 3-dehydro-L-gulonate 6-phosphate in the intracellular. R07677 (EC 3.1.1.-), encoded by ECUMN_4725. KEGG R07677.
- H(+) + 3-dehydro-L-gulonate 6-phosphate ⇌ L-xylulose 5-phosphate(2-) + CO(2) in the intracellular. 3-dehydro-L-gulonate-6-phosphate carboxy-lyase (EC 4.1.1.85), encoded by ECUMN_4094 or ECUMN_4729. KEGG R07125.
- pyruvate + 2-hydroxy-3-oxopropanoate ⇌ 2-dehydro-3-deoxy-D-glucarate(2-) in the intracellular. R03277 (EC 4.1.2.20), encoded by ECUMN_3608. KEGG R03277.
- H2O + 2-dehydro-3-deoxy-D-glucarate(2-) ⇌ D-glucarate in the intracellular. D-glucarate hydro-lyase (EC 4.2.1.40), encoded by ECUMN_3116. KEGG R08056.
- H2O + 5-dehydro-4-deoxy-D-glucarate(2-) ⇌ D-glucarate in the intracellular. D-Glucarate hydro-lyase (EC 4.2.1.40), encoded by ECUMN_3116. KEGG R02752.
- pyruvate + 2-hydroxy-3-oxopropanoate ⇌ 5-dehydro-4-deoxy-D-glucarate(2-) in the intracellular. 5-Dehydro-4-deoxy-D-glucarate tartronate-semialdehyde-lyase (EC 4.1.2.20), encoded by ECUMN_3608. KEGG R02754.
- H2O + 5-dehydro-4-deoxy-D-glucarate(2-) ⇌ D-galactarate in the intracellular. galactarate hydro-lyase (5-dehydro-4-deoxy-D-glucarate-forming) (EC 4.2.1.42), encoded by ECUMN_3610. KEGG R05608.

Subsystem: Ascorbate and aldarate metabolism